One subsystem of AGORA2 Lactobacillus reuteri I49, a genome-scale metabolic model of Lactobacillus reuteri I49, version 2.01: 18 reactions and 11 genes.
Reactions are grouped by the subsystem they have in other AGORA2 strains.

- 7,8-dihydroneopterin 3-triphosphate(4-) + 3 H2O -> Dihydroneopterin + 2 H+ + 3 phosphate in the cytoplasm. alkaline phosphatase (Dihydroneopterin) (EC 3.1.3.1), encoded by Lactobacillus_reuteri_I49__.RAST.CDS.1398.
- Dihydroneopterin -> 2-Amino-4-hydroxy-6-hydroxymethyl-7,8-dihydropteridine + glycolaldehyde in the cytoplasm. dihydroneopterin aldolase (EC 4.1.2.25), encoded by Lactobacillus_reuteri_I49__.RAST.CDS.930.
- 2-Amino-4-hydroxy-6-hydroxymethyl-7,8-dihydropteridine + 4-Aminobenzoate -> Dihydropteroate + H2O in the cytoplasm. dihydropteroate synthase (EC 2.5.1.15), encoded by Lactobacillus_reuteri_I49__.RAST.CDS.925.
- ATP + Dihydropteroate + L-glutamate -> ADP + 7,8-Dihydrofolate + H+ + phosphate in the cytoplasm. dihydrofolate synthase (EC 6.3.2.12), encoded by (Lactobacillus_reuteri_I49__.RAST.CDS.228 or Lactobacillus_reuteri_I49__.RAST.CDS.927) and (Lactobacillus_reuteri_I49__.RAST.CDS.927 or Lactobacillus_reuteri_I49__.RAST.CDS.228).
- 7,8-Dihydrofolate + NADP+ <-> Folate + NADPH in the cytoplasm. dihydrofolate reductase (EC 1.5.1.3), encoded by Lactobacillus_reuteri_I49__.RAST.CDS.476.
- 7,8-Dihydrofolate + H+ + NADPH <-> NADP+ + 5,6,7,8-Tetrahydrofolate in the cytoplasm. Dihydrofolate Reductase (EC 1.5.1.3), encoded by Lactobacillus_reuteri_I49__.RAST.CDS.476.
- ATP + L-glutamate + 5,6,7,8-Tetrahydrofolate -> ADP + H+ + phosphate + Tetrahydrofolyl-[Glu](2) in the cytoplasm. TetrahydrofolateL-glutamate gamma-ligase (ADP-forming) (EC 6.3.2.17), encoded by (Lactobacillus_reuteri_I49__.RAST.CDS.927 or Lactobacillus_reuteri_I49__.RAST.CDS.228) and (Lactobacillus_reuteri_I49__.RAST.CDS.927 or Lactobacillus_reuteri_I49__.RAST.CDS.228).
- ATP + Formate + 5,6,7,8-Tetrahydrofolate -> 10-Formyltetrahydrofolate + ADP + phosphate in the cytoplasm. Formate-Tetrahydrofolate Ligase (EC 6.3.2.17), encoded by Lactobacillus_reuteri_I49__.RAST.CDS.1750.
- 10-Formyltetrahydrofolate + ATP + 4 L-glutamate -> 10-formyltetrahydrofolate-[Glu](5) + ADP + 3 H2O + H+ + phosphate in the cytoplasm. Folylpolyglutamate Synthetase (10Fthf) (EC 6.3.2.17), encoded by (Lactobacillus_reuteri_I49__.RAST.CDS.228 or Lactobacillus_reuteri_I49__.RAST.CDS.927) and (Lactobacillus_reuteri_I49__.RAST.CDS.927 or Lactobacillus_reuteri_I49__.RAST.CDS.228).
- H2O + 5,10-Methenyltetrahydrofolate <-> 10-Formyltetrahydrofolate + H+ in the cytoplasm. Methenyltetrahydrofolate Cyclohydrolase (EC 3.5.4.9), encoded by Lactobacillus_reuteri_I49__.RAST.CDS.1750 or (Lactobacillus_reuteri_I49__.RAST.CDS.830 and Lactobacillus_reuteri_I49__.RAST.CDS.830).
- 2-Amino-4-hydroxy-6-hydroxymethyl-7,8-dihydropteridine + ATP -> 2-Amino-4-hydroxy-6-hydroxymethyl-7,8-dihydropteridine diphosphate + AMP + H+ in the cytoplasm. 2-amino-4-hydroxy-6-hydroxymethyldihydropteridine diphosphokinase (EC 2.7.6.3), encoded by Lactobacillus_reuteri_I49__.RAST.CDS.929.
- 2-Amino-4-hydroxy-6-hydroxymethyl-7,8-dihydropteridine diphosphate + 4-Aminobenzoate -> Dihydropteroate + Diphosphate in the cytoplasm. dihydropteroate synthase (EC 2.5.1.15), encoded by Lactobacillus_reuteri_I49__.RAST.CDS.925.
- 5-formyltetrahydrofolate(2-) + ATP -> ADP + 5,10-Methenyltetrahydrofolate + phosphate in the cytoplasm. 5-Formethyltetrahydrofolate Cyclo-Ligase (EC 6.3.3.2), encoded by Lactobacillus_reuteri_I49__.RAST.CDS.863.
- 5,10-Methylenetetrahydrofolate + NADP+ <-> 5,10-Methenyltetrahydrofolate + NADPH in the cytoplasm. Methylenetetrahydrofolate Dehydrogenase (NADP) (EC 1.5.1.5), encoded by Lactobacillus_reuteri_I49__.RAST.CDS.830 and Lactobacillus_reuteri_I49__.RAST.CDS.830.
- GTP + H2O -> Formamidopyrimidine nucleoside triphosphate in the cytoplasm. GTP 7, 8-8, 9-Dihydrolase (EC 3.5.4.16), encoded by Lactobacillus_reuteri_I49__.RAST.CDS.928.
- Formamidopyrimidine nucleoside triphosphate + H2O -> 2,5-Diaminopyrimidine nucleoside triphosphate + Formate + H+ in the cytoplasm. Formamidopyrimidine Nucleoside Triphosphate 7, 8-8, 9-Dihydrolase (EC 3.5.4.16), encoded by Lactobacillus_reuteri_I49__.RAST.CDS.928.
- 2,5-Diaminopyrimidine nucleoside triphosphate -> 2,5-Diamino-6-(5-triphosphoryl-3,4-trihydroxy-2-oxopentyl)- amino-4-oxopyrimidine in the cytoplasm. GTP 7, 8-8, 9-Dihydrolase (EC 3.5.4.16), encoded by Lactobacillus_reuteri_I49__.RAST.CDS.928.
- 7,8-dihydroneopterin 3-triphosphate(4-) + H2O -> 2,5-Diamino-6-(5-triphosphoryl-3,4-trihydroxy-2-oxopentyl)- amino-4-oxopyrimidine in the cytoplasm. 2-Amino-4-Hydroxy-6- (Erythro-1, 2, 3-Trihydroxypropyl) Dihydropteridine Triphosphate 7, 8-8, 9-Dihydrolase (EC 3.5.4.16), encoded by Lactobacillus_reuteri_I49__.RAST.CDS.928.

Subsystem: Folate metabolism